Organism: Mus musculus
Category: Metabolic
Propagated by homology from PW040054

Description:
A triglyceride (TG, triacylglycerol, TAG, or triacylglyceride) is an ester derived from glycerol and three fatty acids. Triglycerides are the main constituents of body fat in humans and other animals, as well as vegetable fat. They are also present in the blood to enable the bidirectional transference of adipose fat and blood glucose from the liver, and are a major component of human skin oils. (Wikipedia) De novo biosynthesis of triglycerides is also known as the phosphatidic acid pathway, and it is mainly associated with the liver and adipose tissue. All membrane-localized enzymes are coloured dark green in the image. First, dihydroxyacetone phosphate (or glycerone phosphate) from glycolysis is used by the cytosolic enzyme glycerol-3-phosphate dehydrogenase [NAD(+)] to synthesize sn-glycerol 3-phosphate. Second, the mitochondrial outer membrane enzyme glycerol-3-phosphate acyltransferase esterifies an acyl-group to the sn-1 position of sn-glycerol 3-phosphate to form 1-acyl-sn-glycerol 3-phosphate (lysophosphatidic acid or LPA). The next three steps are localized to the endoplasmic reticulum membrane. The enzyme 1-acyl-sn-glycerol-3-phosphate acyltransferase converts LPA into phosphatidic acid (1,2-diacyl-sn-glycerol 3-phosphate) by esterifying an acyl-group to the sn-2 position of the glycerol backbone. Next, magnesium-dependent phosphatidate phosphatase catalyzes the conversion of phosphatidic acid into diacylglycerol. Last, the enzyme diacylglycerol O-acyltransferase synthesizes triacylglycerol from diacylglycerol and a fatty acyl-CoA.

Reactions among these elements:
1. Dihydroxyacetone phosphate + NADH => Glycerol 3-phosphate + NAD; catalyst: Glycerol-3-phosphate dehydrogenase [NAD(+)], cytoplasmic (Gpd1)
2. Anteisopentacosanoyl-CoA + Glycerol 3-phosphate => Coenzyme A + LysoPA(a-25:0/0:0); catalyst: Glycerol-3-phosphate acyltransferase (Gpam)
3. LysoPA(a-25:0/0:0) + Anteisopentadecanoyl-CoA => Coenzyme A + PA(a-25:0/a-15:0); catalyst: 1-Acyl-sn-glycerol-3-phosphate acyltransferase (Agpat2)
4. PA(a-25:0/a-15:0) + Water => DG(a-25:0/a-15:0/0:0) + Phosphate; catalyst: Phosphatidate phosphatase (Lpin1)
5. DG(a-25:0/a-15:0/0:0) + Eicosanoyl-CoA => TG(a-25:0/a-15:0/20:0) + Coenzyme A; catalyst: Diacylglycerol O-acyltransferase

Proteins:
Glycerol-3-phosphate dehydrogenase [NAD(+)], cytoplasmic (Gpd1, P13707)

Metabolites:
Anteisopentacosanoyl-CoA; Anteisopentadecanoyl-CoA; Coenzyme A; DG(a-25:0/a-15:0/0:0); Dihydroxyacetone phosphate; Eicosanoyl-CoA; Glycerol 3-phosphate; Hydrogen Ion; LysoPA(a-25:0/0:0); NAD; NADH; PA(a-25:0/a-15:0); Phosphate; TG(a-25:0/a-15:0/20:0); Water

Pathway: De Novo Triacylglycerol Biosynthesis TG(a-25:0/a-15:0/20:0) (PW148659)